S92_minglc_871_04-11-2021 (andreas-wagner-uzh/community-assembly-2022): Transport (part 3 of 3)
Organism: an organism or community that the file does not name
775 reactions.
The model file names no subsystems; reactions are grouped by the subsystem or pathway that their identifiers have in BiGG, VMH, KEGG or MetaCyc, so a group may be only a fragment of its pathway.

536. ijo1366_T_ECOLI_1570_GTHRDabc2pp
   H2O [cytosol] + ATP [cytosol] + GSH [cytosol] → ADP [cytosol] + Phosphate [cytosol] + gthrd [periplasm] + H+ [cytosol]

537. ijo1366_T_ECOLI_1941_MALTTRtexi
   malttr [extracellular space] → malttr [periplasm]

538. ijo1366_T_ECOLI_1585_MALTTRabcpp
   H2O [cytosol] + ATP [cytosol] + malttr [periplasm] → ADP [cytosol] + Phosphate [cytosol] + H+ [cytosol] + malttr [cytosol]

539. T_ECOLI_282_DM_AACALD
   aacald [cytosol] → aacald [extracellular space]

540. ijo1366_T_ECOLI_1490_ALLtex
   all-D [extracellular space] ⇌ all-D [periplasm]

541. ijo1366_T_ECOLI_1491_ALLabcpp
   H2O [cytosol] + ATP [cytosol] + all-D [periplasm] → ADP [cytosol] + Phosphate [cytosol] + H+ [cytosol] + all-D [cytosol]

542. T_ECOLI_1783_GALCTNLtex
   galctn-L [extracellular space] ⇌ galctn-L [periplasm]

543. T_ECOLI_1784_GALCTNLt2pp
   H+ [periplasm] + galctn-L [periplasm] → H+ [cytosol] + galctn-L [cytosol]

544. ijo1366_T_ECOLI_1465_ACSERtpp
   O-Acetyl-L-serine [cytosol] → acser [periplasm]

545. ijo1366_T_ECOLI_2045_TREtex
   tre [extracellular space] ⇌ tre [periplasm]

546. ijo1366_T_ECOLI_2003_TREptspp
   Phosphoenolpyruvate [cytosol] + tre [periplasm] → Pyruvate [cytosol] + tre6p [cytosol]

547. ijo1366_T_ECOLI_1816_GLYBtex
   glyb [extracellular space] ⇌ glyb [periplasm]

548. ijo1366_T_ECOLI_1568_GLYBabcpp
   H2O [cytosol] + ATP [cytosol] + glyb [periplasm] → ADP [cytosol] + Phosphate [cytosol] + H+ [cytosol] + glyb [cytosol]

549. ijo1366_T_ECOLI_1817_GLYBt2pp
   H+ [periplasm] + glyb [periplasm] → H+ [cytosol] + glyb [cytosol]

550. ijo1366_ECOLI_1579_LIPACabcpp_nottransport
   H2O [cytosol] + ATP [cytosol] + Cold adapted KDO(2)-lipid (A) [cytosol] → ADP [cytosol] + Phosphate [cytosol] + H+ [cytosol] + lipa_cold [periplasm]

551. ECOLI_1931_CLIPAtex_nottransport
   lipa_cold [periplasm] → lipa_cold [extracellular space]

552. Cold lipid A transport via ABC system (periplasm to extracellular) (ijo1366_CLIPAabctex)
   H2O [cytosol] + ATP [cytosol] + lipa_cold [periplasm] → ADP [cytosol] + Phosphate [cytosol] + H+ [cytosol] + lipa_cold [extracellular space]

553. ijo1366_T_ECOLI_1741_FE3HOXtonex
   H+ [periplasm] + fe3hox [extracellular space] → H+ [cytosol] + fe3hox [periplasm]

554. ijo1366_T_ECOLI_1555_FE3HOXabcpp
   H2O [cytosol] + ATP [cytosol] + fe3hox [periplasm] → ADP [cytosol] + Phosphate [cytosol] + H+ [cytosol] + fe3hox [cytosol]

555. ijo1366_T_ECOLI_1869_PIt2rpp
   Phosphate [periplasm] + H+ [periplasm] ⇌ Phosphate [cytosol] + H+ [cytosol]

556. ijo1366_T_ECOLI_2006_PItex
   pi [extracellular space] ⇌ Phosphate [periplasm]

557. ijo1366_T_ECOLI_1939_MALTHXtexi
   malthx [extracellular space] → malthx [periplasm]

558. ijo1366_T_ECOLI_1583_MALTHXabcpp
   H2O [cytosol] + ATP [cytosol] + malthx [periplasm] → ADP [cytosol] + Phosphate [cytosol] + H+ [cytosol] + Maltohexaose [cytosol]

559. ijo1366_T_ECOLI_1688_CYTDtex
   cytd [extracellular space] ⇌ cytd [periplasm]

560. ijo1366_T_ECOLI_1690_CYTDt2rpp
   H+ [periplasm] + cytd [periplasm] ⇌ H+ [cytosol] + cytd [cytosol]

561. ijo1366_T_ECOLI_1689_CYTDt2pp
   H+ [periplasm] + cytd [periplasm] → H+ [cytosol] + cytd [cytosol]

562. ijo1366_T_ECOLI_1495_ANHGMtex
   anhgm [extracellular space] ⇌ anhgm [periplasm]

563. ijo1366_ECOLI_1496_AGMt2pp_nottransport
   H+ [periplasm] + anhgm [periplasm] → H+ [cytosol] + N-Acetyl-D-glucosamine(anhydrous)N-Acetylmuramic acid [cytosol]

564. ijo1366_T_ECOLI_2037_TCYNTtex
   tcynt [extracellular space] ⇌ tcynt [periplasm]

565. ijo1366_T_ECOLI_2047_TSULtex
   tsul [extracellular space] ⇌ tsul [periplasm]

566. ijo1366_T_ECOLI_1637_TSULabcpp
   H2O [cytosol] + ATP [cytosol] + tsul [periplasm] → ADP [cytosol] + Phosphate [cytosol] + H+ [cytosol] + tsul [cytosol]

567. ijo1366_T_ECOLI_1814_GLYALDtex
   glyald [extracellular space] ⇌ glyald [periplasm]

568. ijo1366_T_ECOLI_1815_GLYALDtpp
   glyald [periplasm] ⇌ glyald [cytosol]

569. ijo1366_T_ECOLI_2052_TYRtex
   tyr-L [extracellular space] ⇌ tyr-L [periplasm]

570. ijo1366_T_ECOLI_1886_TYRt2rpp
   H+ [periplasm] + tyr-L [periplasm] ⇌ H+ [cytosol] + L-Tyrosine [cytosol]

571. ijo1366_T_ECOLI_1834_GUAtex
   gua [extracellular space] ⇌ gua [periplasm]

572. ijo1366_T_ECOLI_1836_GUAtpp
   gua [periplasm] ⇌ gua [cytosol]

573. ijo1366_T_ECOLI_1835_GUAt2pp
   H+ [periplasm] + gua [periplasm] → H+ [cytosol] + gua [cytosol]

574. ijo1366_T_ECOLI_1404_2AGPE120tipp
   2agpe120 [periplasm] → 2-Acyl-sn-glycero-3-phosphoethanolamine (n-C12:0) [cytosol]

575. ijo1366_T_ECOLI_1919_INStex
   ins [extracellular space] ⇌ ins [periplasm]

576. ijo1366_T_ECOLI_1847_INSt2rpp
   H+ [periplasm] + ins [periplasm] ⇌ H+ [cytosol] + ins [cytosol]

577. ijo1366_T_ECOLI_1846_INSt2pp
   H+ [periplasm] + ins [periplasm] → H+ [cytosol] + ins [cytosol]

578. ijo1366_T_ECOLI_1482_DALAtex
   ala-D [extracellular space] ⇌ ala-D [periplasm]

579. ijo1366_T_ECOLI_1483_DALAt2pp
   H+ [periplasm] + ala-D [periplasm] → H+ [cytosol] + D-Alanine [cytosol]

580. ijo1366_T_ECOLI_1882_THYMt3pp
   H+ [periplasm] + thym [cytosol] → H+ [cytosol] + thym [periplasm]

581. ijo1366_T_ECOLI_1492_ALLTNtex
   alltn [extracellular space] ⇌ alltn [periplasm]

582. ijo1366_T_ECOLI_1493_ALLTNt2rpp
   H+ [periplasm] + alltn [periplasm] ⇌ H+ [cytosol] + alltn [cytosol]

583. ijo1366_T_ECOLI_1616_PG180abcpp
   H2O [cytosol] + ATP [cytosol] + Phosphatidylglycerol (dioctadecanoyl, n-C18:0) [cytosol] → ADP [cytosol] + Phosphate [cytosol] + H+ [cytosol] + pg180 [periplasm]

584. ijo1366_T_ECOLI_1771_G3PItex
   g3pi [extracellular space] ⇌ g3pi [periplasm]

585. ijo1366_T_ECOLI_1562_G3PIabcpp
   H2O [cytosol] + ATP [cytosol] + g3pi [periplasm] → ADP [cytosol] + Phosphate [cytosol] + H+ [cytosol] + g3pi [cytosol]

586. ijo1366_T_ECOLI_2038_THMtex
   thm [extracellular space] ⇌ thm [periplasm]

587. ijo1366_T_ECOLI_1635_THMabcpp
   H2O [cytosol] + ATP [cytosol] + thm [periplasm] → ADP [cytosol] + Phosphate [cytosol] + H+ [cytosol] + thm [cytosol]

588. ijo1366_T_ECOLI_1462_ACNAMtex
   acnam [extracellular space] ⇌ acnam [periplasm]

589. ijo1366_T_ECOLI_1463_ACNAMt2pp
   H+ [periplasm] + acnam [periplasm] → H+ [cytosol] + acnam [cytosol]

590. ijo1366_T_ECOLI_1980_NMNtex
   nmn [extracellular space] ⇌ nmn [periplasm]

591. ijo1366_T_ECOLI_1899_NMNt7pp
   H2O [cytosol] + nmn [periplasm] → H+ [cytosol] + ribose-5-phosphate [cytosol] + Nicotinamide [cytosol]

592. ijo1366_T_ECOLI_1981_NMNPtpp
   nmn [periplasm] → Nicotinamide ribonucleotide [cytosol]

593. ijo1366_T_ECOLI_1611_PG120abcpp
   H2O [cytosol] + ATP [cytosol] + Phosphatidylglycerol (didodecanoyl, n-C12:0) [cytosol] → ADP [cytosol] + Phosphate [cytosol] + H+ [cytosol] + pg120 [periplasm]

594. ijo1366_T_ECOLI_2059_UDPGLCURtex
   udpglcur [extracellular space] ⇌ udpglcur [periplasm]

595. T_ECOLI_270_DM_5DRIB
   5'-deoxyribose [cytosol] → 5'-deoxyribose [extracellular space]

596. ijo1366_T_ECOLI_2072_XYLtex
   xyl-D [extracellular space] ⇌ xyl-D [periplasm]

597. ijo1366_T_ECOLI_1640_XYLabcpp
   H2O [cytosol] + ATP [cytosol] + xyl-D [periplasm] → ADP [cytosol] + Phosphate [cytosol] + H+ [cytosol] + xyl-D [cytosol]

598. ijo1366_T_ECOLI_1894_XYLt2pp
   H+ [periplasm] + xyl-D [periplasm] → H+ [cytosol] + xyl-D [cytosol]

599. ijo1366_T_ECOLI_1411_2AGPG120tipp
   2agpg120 [periplasm] → 2-Acyl-sn-glycero-3-phosphoglycerol (n-C12:0) [cytosol]

600. ijo1366_T_ECOLI_2004_PHEtex
   phe-L [extracellular space] ⇌ phe-L [periplasm]

601. ijo1366_T_ECOLI_1868_PHEt2rpp
   phe-L [periplasm] + H+ [periplasm] ⇌ L-Phenylalanine [cytosol] + H+ [cytosol]

602. ijo1366_ECOLI_2055_UDCPPtppi_nottransport
   udcpp [periplasm] → Undecaprenylphosphate [cytosol]

603. ijo1366_T_ECOLI_1825_GLYCLTtex
   glyclt [extracellular space] ⇌ glyclt [periplasm]

604. ijo1366_T_ECOLI_1943_MANtex
   man [extracellular space] ⇌ man [periplasm]

605. ijo1366_T_ECOLI_1944_MANptspp
   Phosphoenolpyruvate [cytosol] + man [periplasm] → Pyruvate [cytosol] + man6p [cytosol]

606. ijo1366_T_ECOLI_1698_DDCAtexi
   ddca [extracellular space] → ddca [periplasm]

607. ijo1366_ECOLI_1530_FACOAL120t2pp_nottransport
   ATP [cytosol] + CoA [cytosol] + H+ [periplasm] + ddca [periplasm] → PPi [cytosol] + AMP [cytosol] + H+ [cytosol] + ddcacoa [cytosol]

608. ijo1366_T_ECOLI_1467_ADEtex
   ade [extracellular space] ⇌ ade [periplasm]

609. ijo1366_T_ECOLI_1468_ADEt2rpp
   H+ [periplasm] + ade [periplasm] ⇌ H+ [cytosol] + Adenine [cytosol]

610. ijo1366_T_ECOLI_1733_FE2tex
   fe2 [extracellular space] ⇌ Fe2+ [periplasm]

611. ijo1366_T_ECOLI_1551_FE2abcpp
   H2O [cytosol] + ATP [cytosol] + Fe2+ [periplasm] → ADP [cytosol] + Phosphate [cytosol] + Fe2+ [cytosol] + H+ [cytosol]

612. ijo1366_T_ECOLI_1732_FE2t3pp
   Fe2+ [cytosol] + H+ [periplasm] → Fe2+ [periplasm] + H+ [cytosol]

613. ijo1366_T_ECOLI_1735_FE2t2pp
   Fe2+ [periplasm] + H+ [periplasm] → Fe2+ [cytosol] + H+ [cytosol]

614. ijo1366_T_ECOLI_1734_FE2tpp
   Fe2+ [periplasm] → Fe2+ [cytosol]

615. ijo1366_T_ECOLI_1829_GSNtex
   gsn [extracellular space] ⇌ gsn [periplasm]

616. ijo1366_T_ECOLI_1830_GSNt2pp
   H+ [periplasm] + gsn [periplasm] → H+ [cytosol] + gsn [cytosol]

617. ijo1366_T_ECOLI_2068_XANtex
   xan [extracellular space] ⇌ xan [periplasm]

618. ijo1366_T_ECOLI_1892_XANt2pp
   H+ [periplasm] + xan [periplasm] → H+ [cytosol] + xan [cytosol]

619. ijo1366_T_ECOLI_2069_XANtpp
   xan [periplasm] ⇌ xan [cytosol]

620. ijo1366_T_ECOLI_2054_UACGAMtex
   uacgam [extracellular space] ⇌ uacgam [periplasm]

621. ijo1366_T_ECOLI_1699_DGMPtex
   dgmp [extracellular space] ⇌ dGMP [periplasm]

622. ijo1366_T_ECOLI_1767_G1Ptex
   g1p [extracellular space] ⇌ g1p [periplasm]

623. ijo1366_T_ECOLI_1623_PGP180abcpp
   H2O [cytosol] + ATP [cytosol] + Phosphatidylglycerophosphate (dioctadecanoyl, n-C18:0) [cytosol] → ADP [cytosol] + Phosphate [cytosol] + H+ [cytosol] + pgp180 [periplasm]

624. ijo1366_T_ECOLI_1643_BUTtex
   but [extracellular space] ⇌ but [periplasm]

625. ijo1366_T_ECOLI_1644_BUTt2rpp
   H+ [periplasm] + but [periplasm] ⇌ H+ [cytosol] + but [cytosol]

626. ijo1366_T_ECOLI_1600_PA160abcpp
   H2O [cytosol] + ATP [cytosol] + 1,2-dihexadecanoyl-sn-glycerol 3-phosphate [cytosol] → ADP [cytosol] + Phosphate [cytosol] + H+ [cytosol] + pa160 [periplasm]

627. ijo1366_T_ECOLI_1945_MAN6Ptex
   man6p [extracellular space] ⇌ man6p [periplasm]

628. ijo1366_T_ECOLI_1946_MAN6Pt6_2pp
   2 Phosphate [cytosol] + man6p [periplasm] → 2 Phosphate [periplasm] + man6p [cytosol]

629. ijo1366_T_ECOLI_2013_PROtex
   pro-L [extracellular space] ⇌ pro-L [periplasm]

630. ijo1366_T_ECOLI_1627_PROabcpp
   H2O [cytosol] + ATP [cytosol] + pro-L [periplasm] → ADP [cytosol] + Phosphate [cytosol] + H+ [cytosol] + L-Proline [cytosol]

631. ijo1366_T_ECOLI_2008_PPAtex
   ppa [extracellular space] ⇌ ppa [periplasm]

632. ijo1366_T_ECOLI_2036_TAURtex
   taur [extracellular space] ⇌ taur [periplasm]

633. ijo1366_T_ECOLI_1634_TAURabcpp
   H2O [cytosol] + ATP [cytosol] + taur [periplasm] → ADP [cytosol] + Phosphate [cytosol] + H+ [cytosol] + taur [cytosol]

634. ijo1366_T_ECOLI_1930_LEUtex
   leu-L [extracellular space] ⇌ leu-L [periplasm]

635. ijo1366_T_ECOLI_1578_LEUabcpp
   H2O [cytosol] + ATP [cytosol] + leu-L [periplasm] → ADP [cytosol] + Phosphate [cytosol] + H+ [cytosol] + L-Leucine [cytosol]

636. ijo1366_T_ECOLI_1854_LEUt2rpp
   H+ [periplasm] + leu-L [periplasm] ⇌ H+ [cytosol] + L-Leucine [cytosol]

637. ijo1366_T_ECOLI_1982_NOtex
   no [extracellular space] ⇌ no [periplasm]

638. ijo1366_T_ECOLI_1983_NOtpp
   no [periplasm] ⇌ no [cytosol]

639. ijo1366_T_ECOLI_1409_2AGPE180tipp
   2agpe180 [periplasm] → 2-Acyl-sn-glycero-3-phosphoethanolamine (n-C18:0) [cytosol]

640. ijo1366_T_ECOLI_1669_CPGNtonex
   H+ [periplasm] + cpgn [extracellular space] → H+ [cytosol] + cpgn [periplasm]

641. ijo1366_T_ECOLI_1541_CPGNabcpp
   H2O [cytosol] + ATP [cytosol] + cpgn [periplasm] → ADP [cytosol] + Phosphate [cytosol] + H+ [cytosol] + cpgn [cytosol]

642. ijo1366_T_ECOLI_1715_DTMPtex
   dtmp [extracellular space] ⇌ dtmp [periplasm]

643. ECOLI_1720_ENLIPAtex_nottransport
   enlipa [periplasm] → enlipa [extracellular space]

644. ijo1366_T_ECOLI_1484_ALAtex
   ala-L [extracellular space] ⇌ L-Alanine [periplasm]

645. ijo1366_T_ECOLI_1486_ALAt2pp
   L-Alanine [periplasm] + H+ [periplasm] → L-Alanine [cytosol] + H+ [cytosol]

646. ijo1366_T_ECOLI_1485_ALAabcpp
   H2O [cytosol] + ATP [cytosol] + L-Alanine [periplasm] → ADP [cytosol] + Phosphate [cytosol] + L-Alanine [cytosol] + H+ [cytosol]

647. ijo1366_T_ECOLI_1958_MNtex
   mn2 [extracellular space] ⇌ mn2 [periplasm]

648. ijo1366_T_ECOLI_1959_MN2tpp
   mn2 [periplasm] → Manganese [cytosol]

649. ijo1366_T_ECOLI_1861_MN2t3pp
   Manganese [cytosol] + H+ [periplasm] → mn2 [periplasm] + H+ [cytosol]

650. ijo1366_T_ECOLI_1862_MNt2pp
   mn2 [periplasm] + H+ [periplasm] → Manganese [cytosol] + H+ [cytosol]

651. ijo1366_T_ECOLI_1748_FEOXAMtonex
   H+ [periplasm] + feoxam [extracellular space] → H+ [cytosol] + feoxam [periplasm]

652. ijo1366_T_ECOLI_1558_FEOXAMabcpp
   H2O [cytosol] + ATP [cytosol] + feoxam [periplasm] → ADP [cytosol] + Phosphate [cytosol] + H+ [cytosol] + Generic ferrioxamine-Fe-III [cytosol]

653. ijo1366_T_ECOLI_1808_GLUtex
   glu-L [extracellular space] ⇌ glu-L [periplasm]

654. ijo1366_T_ECOLI_1567_GLUabcpp
   H2O [cytosol] + ATP [cytosol] + glu-L [periplasm] → ADP [cytosol] + Phosphate [cytosol] + L-Glutamate [cytosol] + H+ [cytosol]

655. ijo1366_T_ECOLI_1408_2AGPE161tipp
   2agpe161 [periplasm] → 2-Acyl-sn-glycero-3-phosphoethanolamine (n-C16:1) [cytosol]

656. ijo1366_T_ECOLI_1848_Kt3pp
   H+ [periplasm] + K+ [cytosol] → H+ [cytosol] + k [periplasm]

657. ijo1366_T_ECOLI_1614_PG160abcpp
   H2O [cytosol] + ATP [cytosol] + Phosphatidylglycerol (dihexadecanoyl, n-C16:0) [cytosol] → ADP [cytosol] + Phosphate [cytosol] + H+ [cytosol] + pg160 [periplasm]

658. ijo1366_T_ECOLI_1999_PACALDtex
   pacald [extracellular space] ⇌ pacald [periplasm]

659. ijo1366_T_ECOLI_1867_PACALDt2rpp
   H+ [periplasm] + pacald [periplasm] ⇌ H+ [cytosol] + pacald [cytosol]

660. ijo1366_T_ECOLI_1478_AKGtex
   akg [extracellular space] ⇌ akg [periplasm]

661. ijo1366_T_ECOLI_1479_AKGt2rpp
   akg [periplasm] + H+ [periplasm] ⇌ 2-Oxoglutarate [cytosol] + H+ [cytosol]

662. ijo1366_T_ECOLI_1605_PE140abcpp
   H2O [cytosol] + ATP [cytosol] + Phosphatidylethanolamine (ditetradecanoyl, n-C14:0) [cytosol] → ADP [cytosol] + Phosphate [cytosol] + H+ [cytosol] + pe140 [periplasm]

663. ijo1366_T_ECOLI_1446_ACtex
   ac [extracellular space] ⇌ ac [periplasm]

664. ijo1366_T_ECOLI_2021_RMNtex
   rmn [extracellular space] ⇌ rmn [periplasm]

665. ijo1366_T_ECOLI_1875_RMNtpp
   H+ [periplasm] + rmn [periplasm] → H+ [cytosol] + rmn [cytosol]

666. ijo1366_T_ECOLI_1736_FE3tex
   fe3 [extracellular space] ⇌ fe3 [periplasm]

667. ijo1366_T_ECOLI_1552_FE3abcpp
   H2O [cytosol] + ATP [cytosol] + fe3 [periplasm] → ADP [cytosol] + Phosphate [cytosol] + H+ [cytosol] + fe3 [cytosol]

668. ijo1366_T_ECOLI_1488_ALAALAtex
   alaala [extracellular space] ⇌ alaala [periplasm]

669. ijo1366_T_ECOLI_1489_ALAALAabcpp
   H2O [cytosol] + ATP [cytosol] + alaala [periplasm] → ADP [cytosol] + Phosphate [cytosol] + H+ [cytosol] + alaala [cytosol]

670. ijo1366_T_ECOLI_1960_MNLtex
   mnl [extracellular space] ⇌ mnl [periplasm]

671. ijo1366_T_ECOLI_1961_MNLptspp
   Phosphoenolpyruvate [cytosol] + mnl [periplasm] → Pyruvate [cytosol] + mnl1p [cytosol]

672. ijo1366_T_ECOLI_1661_CO2tex
   co2 [extracellular space] ⇌ co2 [periplasm]

673. ijo1366_T_ECOLI_1399_23CUMPtex
   23cump [extracellular space] ⇌ 23cump [periplasm]

674. ijo1366_ECOLI_1498_AGM4Pt2pp_nottransport
   H+ [periplasm] + anhgm4p [periplasm] → H+ [cytosol] + N-Acetyl-D-glucosamine(anhydrous)N-Acetylmuramyl-tetrapeptide [cytosol]

675. ijo1366_T_ECOLI_1694_DCAtex
   dca [extracellular space] ⇌ dca [periplasm]

676. ijo1366_ECOLI_1529_FACOAL100t2pp_nottransport
   ATP [cytosol] + CoA [cytosol] + H+ [periplasm] + dca [periplasm] → PPi [cytosol] + AMP [cytosol] + H+ [cytosol] + Decanoyl-CoA [cytosol]

677. ijo1366_T_ECOLI_1454_ACGAL1Ptex
   acgal1p [extracellular space] ⇌ acgal1p [periplasm]

678. ijo1366_T_ECOLI_1768_G3PCtex
   g3pc [extracellular space] ⇌ g3pc [periplasm]

679. ijo1366_T_ECOLI_1559_G3PCabcpp
   H2O [cytosol] + ATP [cytosol] + g3pc [periplasm] → ADP [cytosol] + Phosphate [cytosol] + H+ [cytosol] + g3pc [cytosol]

680. ijo1366_T_ECOLI_1500_ARBtex
   arab-L [extracellular space] ⇌ arab-L [periplasm]

681. ijo1366_T_ECOLI_1502_ARBt2rpp
   H+ [periplasm] + arab-L [periplasm] ⇌ H+ [cytosol] + arab-L [cytosol]

682. ijo1366_T_ECOLI_1499_ARBt3ipp
   H+ [periplasm] + arab-L [cytosol] → H+ [cytosol] + arab-L [periplasm]

683. ijo1366_T_ECOLI_1501_ARBabcpp
   H2O [cytosol] + ATP [cytosol] + arab-L [periplasm] → ADP [cytosol] + Phosphate [cytosol] + H+ [cytosol] + arab-L [cytosol]

684. T_ECOLI_1503_ARBTNtonex
   H+ [periplasm] + arbtn [extracellular space] → H+ [cytosol] + arbtn [periplasm]

685. T_ECOLI_1504_ARBTNabcpp
   H2O [cytosol] + ATP [cytosol] + arbtn [periplasm] → ADP [cytosol] + Phosphate [cytosol] + H+ [cytosol] + arbtn [cytosol]

686. ijo1366_T_ECOLI_1449_ACACtex
   acac [extracellular space] ⇌ acac [periplasm]

687. ijo1366_T_ECOLI_1450_ACACt2pp
   H+ [periplasm] + acac [periplasm] ⇌ H+ [cytosol] + acac [cytosol]

688. ijo1366_T_ECOLI_1601_PA161abcpp
   H2O [cytosol] + ATP [cytosol] + 1,2-dihexadec-9-enoyl-sn-glycerol 3-phosphate [cytosol] → ADP [cytosol] + Phosphate [cytosol] + H+ [cytosol] + pa161 [periplasm]

689. ijo1366_T_ECOLI_1518_ASPtex
   asp-L [extracellular space] ⇌ asp-L [periplasm]

690. ijo1366_T_ECOLI_1520_ASPt2_3pp
   asp-L [periplasm] + 3 H+ [periplasm] → L-Aspartate [cytosol] + 3 H+ [cytosol]

691. ijo1366_ASPt2pp_copy2
   asp-L [periplasm] + H+ [periplasm] ⇌ L-Aspartate [cytosol] + H+ [cytosol]

692. ijo1366_T_ECOLI_1522_ASPt2pp
   asp-L [periplasm] + H+ [periplasm] → L-Aspartate [cytosol] + H+ [cytosol]

693. ijo1366_T_ECOLI_1519_ASPt2_2pp
   asp-L [periplasm] + 2 H+ [periplasm] → L-Aspartate [cytosol] + 2 H+ [cytosol]

694. ijo1366_T_ECOLI_1521_ASPabcpp
   H2O [cytosol] + ATP [cytosol] + asp-L [periplasm] → ADP [cytosol] + Phosphate [cytosol] + L-Aspartate [cytosol] + H+ [cytosol]

695. T_ECOLI_1953_METSOX1tex
   metsox-S-L [extracellular space] ⇌ metsox-S-L [periplasm]

696. T_ECOLI_1590_METSOX1abcpp
   H2O [cytosol] + ATP [cytosol] + metsox-S-L [periplasm] → ADP [cytosol] + Phosphate [cytosol] + H+ [cytosol] + metsox-S-L [cytosol]

697. ijo1366_T_ECOLI_1620_PGP141abcpp
   H2O [cytosol] + ATP [cytosol] + Phosphatidylglycerophosphate (ditetradec-7-enoyl, n-C14:1) [cytosol] → ADP [cytosol] + Phosphate [cytosol] + H+ [cytosol] + pgp141 [periplasm]

698. ijo1366_T_ECOLI_1923_D_LACtex
   D-Lactate [extracellular space] ⇌ lac-D [periplasm]

699. ijo1366_T_ECOLI_1850_D_LACt2pp
   H+ [periplasm] + lac-D [periplasm] ⇌ H+ [cytosol] + lac-D [cytosol]

700. ijo1366_T_ECOLI_1431_34dhpactex
   34dhpac [extracellular space] ⇌ 34dhpac [periplasm]

701. ijo1366_T_ECOLI_1679_CUtex
   cu [extracellular space] ⇌ cu [periplasm]

702. ijo1366_T_ECOLI_1386_12DGR180tipp
   12dgr180 [periplasm] → 1,2-Diacyl-sn-glycerol (dioctadecanoyl, n-C18:0) [cytosol]

703. ijo1366_T_ECOLI_1405_2AGPE140tipp
   2agpe140 [periplasm] → 2-Acyl-sn-glycero-3-phosphoethanolamine (n-C14:0) [cytosol]

704. ijo1366_T_ECOLI_1645_BUTSO3tex
   butso3 [extracellular space] ⇌ butso3 [periplasm]

705. ijo1366_T_ECOLI_1523_BUTSO3abcpp
   H2O [cytosol] + ATP [cytosol] + butso3 [periplasm] → ADP [cytosol] + Phosphate [cytosol] + H+ [cytosol] + Butanesulfonate [cytosol]

706. ijo1366_T_ECOLI_1716_DUMPtex
   dump [extracellular space] ⇌ dump [periplasm]

707. ijo1366_T_ECOLI_1993_OCDCAtexi
   ocdca [extracellular space] → ocdca [periplasm]

708. ijo1366_ECOLI_1534_FACOAL180t2pp_nottransport
   ATP [cytosol] + CoA [cytosol] + H+ [periplasm] + ocdca [periplasm] → PPi [cytosol] + AMP [cytosol] + H+ [cytosol] + stcoa [cytosol]

709. ijo1366_T_ECOLI_2042_THMDtex
   thymd [extracellular space] ⇌ thymd [periplasm]

710. ijo1366_T_ECOLI_1883_THMDt2pp
   H+ [periplasm] + thymd [periplasm] → H+ [cytosol] + thymd [cytosol]

711. ijo1366_T_ECOLI_1884_THMDt2rpp
   H+ [periplasm] + thymd [periplasm] ⇌ H+ [cytosol] + thymd [cytosol]

712. 3-hydroxypropionate transport via diffusion (extracellular to periplasm) (ijo1366_3HPPtex)
   3-Hydroxypropanoate; C01013 [extracellular space] ⇌ 3-Hydroxypropanoate; C01013 [periplasm]

713. 3-hydroxypropionate transport via proton symport (periplasm) (ijo1366_3HPPtpp)
   H+ [cytosol] + 3hpp [cytosol] → 3-Hydroxypropanoate; C01013 [periplasm] + H+ [periplasm]

714. 5-Methylthio-D-ribose transport via proton diffusion (extracellular to periplasm) (ijo1366_5MTRtex)
   5-Methylthio-D-ribose; C03089 [extracellular space] ⇌ 5-Methylthio-D-ribose; C03089 [periplasm]

715. 5-Methylthio-D-ribose transport via proton symport (periplasm) (ijo1366_5MTRtpp)
   H+ [cytosol] + 5mtr [cytosol] → 5-Methylthio-D-ribose; C03089 [periplasm] + H+ [periplasm]

716. Arabinose modified core oligosaccharide lipid A transport via ABC system (periplasm to extracellular) (ijo1366_ACOLIPAabctex)
   H2O [cytosol] + ATP [cytosol] + acolipa [periplasm] → ADP [cytosol] + Phosphate [cytosol] + H+ [cytosol] + acolipa [extracellular space]

717. Aerobactin transport via ton system (extracellular) (ijo1366_ARBTNtonex)
   H+ [periplasm] + Aerobactin [extracellular space] → H+ [cytosol] + Aerobactin [periplasm]

718. Aerobactin transport via ABC system (periplasm) (ijo1366_ARBTNabcpp)
   H2O [cytosol] + ATP [cytosol] + Aerobactin [periplasm] → ADP [cytosol] + Phosphate [cytosol] + H+ [cytosol] + Aerobactin [cytosol]

719. Arbutin transport via diffusion (extracellular to periplasm) (ijo1366_ARBTtex)
   Arbutin; C06186 [extracellular space] → Arbutin; C06186 [periplasm]

720. Arbutin transport via PEP:Pyr PTS (periplasm) (ijo1366_ARBTptspp)
   Phosphoenolpyruvate [cytosol] + Arbutin; C06186 [periplasm] → Pyruvate [cytosol] + arbt6p [cytosol]

721. Biotin transport via diffusion (extracellular to periplasm) (ijo1366_BTNtex)
   Biotin; C00120 [extracellular space] ⇌ Biotin; C00120 [periplasm]

722. Biotin transport via proton symport (periplasm) (ijo1366_BTNt2ipp)
   H+ [periplasm] + Biotin; C00120 [periplasm] → H+ [cytosol] + btn [cytosol]

723. Chitobiose transport via diffusion (extracellular to periplasm) (ijo1366_CHTBStex)
   N,N'-diacetylchitobiose; C01674 [extracellular space] ⇌ N,N'-diacetylchitobiose; C01674 [periplasm]

724. Chitobiose transport via PEP:Pyr PTS (periplasm) (ijo1366_CHTBSptspp)
   Phosphoenolpyruvate [cytosol] + N,N'-diacetylchitobiose; C01674 [periplasm] → Pyruvate [cytosol] + Diacetylchitobiose-6-phosphate [cytosol]

725. Chloride (Cl-1) transport via diffusion (extracellular to periplasm) (ijo1366_CLtex)
   Chloride; C00698 [extracellular space] ⇌ Chloride; C00698 [periplasm]

726. Chloride transport out via proton antiport (2:1) (periplasm) (ijo1366_CLt3_2pp)
   H+ [cytosol] + 2 Chloride; C00698 [periplasm] → H+ [periplasm] + 2 cl [cytosol]

727. Core oligosaccharide lipid A diphosphate transport via ABC system (periplasm to extracellular) (ijo1366_COLIPAPabctex)
   H2O [cytosol] + ATP [cytosol] + Core oligosaccharide lipid A diphosphate [periplasm] → ADP [cytosol] + Phosphate [cytosol] + H+ [cytosol] + Core oligosaccharide lipid A diphosphate [extracellular space]

728. Enterobacterial common antigen (x4) core oligosaccharide lipid A transport via ABC system (periplasm to extracellular) (ijo1366_ECA4COLIPAabctex)
   H2O [cytosol] + ATP [cytosol] + eca4colipa [periplasm] → ADP [cytosol] + Phosphate [cytosol] + H+ [cytosol] + eca4colipa [extracellular space]

729. Phosphoethanolamine lipid A transport via ABC system (periplasm to extracellular) (ijo1366_ENLIPAabctex)
   H2O [cytosol] + ATP [cytosol] + enlipa [periplasm] → ADP [cytosol] + Phosphate [cytosol] + H+ [cytosol] + enlipa [extracellular space]

730. Fe(III)hydroxamate unloaded secretion (ijo1366_FE3HOXUtex)
   H+ [periplasm] + fe3hox-un [cytosol] → H+ [cytosol] + fe3hox-un [periplasm]

731. Ferrichrome (minus Fe) secretion (to periplasm) (ijo1366_FECRMUtpp)
   H+ [periplasm] + fecrm-un [cytosol] → H+ [cytosol] + fecrm-un [periplasm]

732. Ferroxamine (minus Fe3) secretion (to periplasm) (ijo1366_FEOXAMUtpp)
   H+ [periplasm] + feoxam-un [cytosol] → H+ [cytosol] + feoxam-un [periplasm]

733. L-galactonate transport via diffusion (extracellular to periplasm) (ijo1366_GALCTNLtex)
   L-Galactonate; C15930 [extracellular space] ⇌ L-Galactonate; C15930 [periplasm]

734. L-galactonate transport via proton symport (periplasm) (ijo1366_GALCTNLt2pp)
   H+ [periplasm] + L-Galactonate; C15930 [periplasm] → H+ [cytosol] + galctn-L [cytosol]

735. L-alanyl-D-glutamate transport via diffusion (extracellular to periplasm) (ijo1366_LALADGLUtex)
   L-alanine-D-glutamate [extracellular space] ⇌ L-alanine-D-glutamate [periplasm]

736. L-alanyl-D-glutamate transport in via proton symport (periplasm) (ijo1366_LALADGLUtpp)
   H+ [periplasm] + L-alanine-D-glutamate [periplasm] → H+ [cytosol] + L-alanine-D-glutamate [cytosol]

737. L-alanyl-L-glutamate transport via diffusion (extracellular to periplasm) (ijo1366_LALALGLUtex)
   L-alanine-L-glutamate [extracellular space] ⇌ L-alanine-L-glutamate [periplasm]

738. L-alanyl-L-glutamate transport in via proton symport (periplasm) (ijo1366_LALALGLUtpp)
   H+ [periplasm] + L-alanine-L-glutamate [periplasm] → H+ [cytosol] + L-alanine-L-glutamate [cytosol]

739. Lipoate transport via diffusion (extracellular to periplasm) (ijo1366_LIPOtex)
   Lipoate; C00725 [extracellular space] ⇌ Lipoate; C00725 [periplasm]

740. Lipoate transport via proton symport (periplasm) (ijo1366_LIPOt2pp)
   H+ [periplasm] + Lipoate; C00725 [periplasm] → H+ [cytosol] + lipoate [cytosol]

741. Methanol transport via diffusion (extracellular to periplasm) (ijo1366_MEOHtex)
   Methanol; C00132 [extracellular space] ⇌ Methanol; C00132 [periplasm]

742. Methanol reversible transport via diffusion (periplasm) (ijo1366_MEOHtrpp)
   Methanol; C00132 [periplasm] ⇌ meoh [cytosol]

743. L-methionine S-oxide diffusion (extracellular) (ijo1366_METSOX1tex)
   metsox_S__L_e; L-Methionine Sulfoxide [extracellular space] ⇌ metsox_S__L_p; L-Methionine Sulfoxide [periplasm]

744. L-methionine S-oxide transport via ABC system (periplasm) (ijo1366_METSOX1abcpp)
   H2O [cytosol] + ATP [cytosol] + metsox_S__L_p; L-Methionine Sulfoxide [periplasm] → ADP [cytosol] + Phosphate [cytosol] + H+ [cytosol] + metsox-S-L [cytosol]

745. Murein polymerizing transglycosylase (ijo1366_MPTG)
   2 uaagmda [cytosol] → 2 H+ [cytosol] + 2 udcpdp [cytosol] + murein5p5p [periplasm]

746. Pyridoxamine transport via diffusion (extracellular) (ijo1366_PYDAMtex)
   Pyridoxamine; C00534 [extracellular space] ⇌ Pyridoxamine; C00534 [periplasm]

747. Pyridoxamine import (ijo1366_PYDAMtpp)
   Pyridoxamine; C00534 [periplasm] → pydam [cytosol]

748. Pyridoxine transport via diffusion (extracellular) (ijo1366_PYDXNtex)
   Pyridoxine; C00314 [extracellular space] ⇌ Pyridoxine; C00314 [periplasm]

749. Pyridoxine import (ijo1366_PYDXNtpp)
   Pyridoxine; C00314 [periplasm] → pydxn [cytosol]

750. Pyridoxal transport via diffusion (extracellular) (ijo1366_PYDXtex)
   Pyridoxal; C00250 [extracellular space] ⇌ Pyridoxal; C00250 [periplasm]

751. Pyridoxal import (ijo1366_PYDXtpp)
   Pyridoxal; C00250 [periplasm] → pydx [cytosol]

752. Quinate transport via diffusion (extracellular to periplasm) (ijo1366_QUIN2tex)
   Quinate; C00296 [extracellular space] ⇌ Quinate; C00296 [periplasm]

753. Quinate transport (periplasm) (ijo1366_QUIN2tpp)
   Quinate; C00296 [periplasm] ⇌ quin [cytosol]

754. D-tartrate transport via diffusion (extracellular to periplasm) (ijo1366_TARTRDtex)
   D-tartrate; C02107 [extracellular space] ⇌ D-tartrate; C02107 [periplasm]

755. D-tartrate transport via proton symport (3 H) (periplasm) (ijo1366_TARTt2_3pp)
   3 H+ [periplasm] + D-tartrate; C02107 [periplasm] → 3 H+ [cytosol] + tartr-D [cytosol]

756. ijo1366_T_ECOLI_1526_CD2abcpp
   H2O [cytosol] + ATP [cytosol] + cd2 [cytosol] → ADP [cytosol] + Phosphate [cytosol] + H+ [cytosol] + cd2 [periplasm]

757. ijo1366_T_ECOLI_1653_CD2tpp
   cd2 [periplasm] → cd2 [cytosol]

758. ijo1366_T_ECOLI_1651_CD2t3pp
   H+ [periplasm] + cd2 [cytosol] → H+ [cytosol] + cd2 [periplasm]

759. ijo1366_T_ECOLI_1672_CRNt8pp
   crn [periplasm] + crn-D [cytosol] → crn [cytosol] + crn-D [periplasm]

760. ijo1366_T_ECOLI_1542_CRNDabcpp
   H2O [cytosol] + ATP [cytosol] + crn-D [periplasm] → ADP [cytosol] + Phosphate [cytosol] + H+ [cytosol] + crn-D [cytosol]

761. ijo1366_T_ECOLI_1670_CRNDt2rpp
   H+ [periplasm] + crn-D [periplasm] ⇌ H+ [cytosol] + crn-D [cytosol]

762. Chloramphenicol transport via diffusion (extracellular to periplasm) (ijo1366_CMtex)
   Chloramphenicol; C00918 [extracellular space] ⇌ Chloramphenicol; C00918 [periplasm]

763. Chloramphenicol transport via TolC system (ijo1366_CMtpp)
   H+ [periplasm] + Chloramphenicol; C00918 [periplasm] → H+ [cytosol] + Chloramphenicol; C00918 [extracellular space]

764. Doxorubicin transport via diffusion (extracellular to periplasm) (ijo1366_DOXRBCNtex)
   Doxorubicin; C01661 [extracellular space] ⇌ Doxorubicin; C01661 [periplasm]

765. Doxorubicin transport via TolC system (ijo1366_DOXRBCNtpp)
   H+ [periplasm] + Doxorubicin; C01661 [periplasm] → H+ [cytosol] + Doxorubicin; C01661 [extracellular space]

766. Fusidic acid transport via diffusion (extracellular to periplasm) (ijo1366_FUSAtex)
   Fusidic acid; C06694 [extracellular space] ⇌ Fusidic acid; C06694 [periplasm]

767. Fusidic acid transport via TolC system (ijo1366_FUSAtpp)
   H+ [periplasm] + Fusidic acid; C06694 [periplasm] → H+ [cytosol] + Fusidic acid; C06694 [extracellular space]

768. Minocycline transport via diffusion (extracellular to periplasm) (ijo1366_MINCYCtex)
   Minocycline; C07225 [extracellular space] ⇌ Minocycline; C07225 [periplasm]

769. Minocycline transport via TolC system (ijo1366_MINCYCtpp)
   H+ [periplasm] + Minocycline; C07225 [periplasm] → H+ [cytosol] + Minocycline; C07225 [extracellular space]

770. Novobiocin transport via diffusion (extracellular to periplasm) (ijo1366_NOVBCNtex)
   Novobiocin; C05080 [extracellular space] ⇌ Novobiocin; C05080 [periplasm]

771. Novobiocin transport via TolC system (ijo1366_NOVBCNtpp)
   H+ [periplasm] + Novobiocin; C05080 [periplasm] → H+ [cytosol] + Novobiocin; C05080 [extracellular space]

772. Rifampin transport via diffusion (extracellular to periplasm) (ijo1366_RFAMPtex)
   Rifampin; C06688 [extracellular space] ⇌ Rifampin; C06688 [periplasm]

773. Rifampin transport via TolC system (ijo1366_RFAMPtpp)
   H+ [periplasm] + Rifampin; C06688 [periplasm] → H+ [cytosol] + Rifampin; C06688 [extracellular space]

774. Tetracycline transport via diffusion (extracellular to periplasm) (ijo1366_TTRCYCtex)
   Tetracycline; C06570 [extracellular space] ⇌ Tetracycline; C06570 [periplasm]

775. Tetracycline transport via TolC system (ijo1366_TTRCYCtpp)
   H+ [periplasm] + Tetracycline; C06570 [periplasm] → H+ [cytosol] + Tetracycline; C06570 [extracellular space]